Methionine Metabolism in an organism or community that the file does not name
Subsystem of P3_H11 (Mvgnu/glyclact), a genome-scale metabolic model of an organism or community that the file does not name. It holds 24 reactions and 15 genes.
The model file names no subsystems; reactions are grouped by the subsystem or pathway that their identifiers have in BiGG, VMH, KEGG or MetaCyc, so a group may be only a fragment of its pathway.

reaction | equation | compartment | EC | gene rule | PMID
ARD_1: Acireductone dioxygenase | 1,2-Dihydroxy-5-(methylthio)pent-1-en-3-one + O2 → 4-Methylthio-2-oxobutanoate + Formate + H+ | cytosol | 1.13.11.54 | - | -
ARAT: Methionine transaminase | 4-Methylthio-2-oxobutanoate + L-Glutamate ⇌ 2-Oxoglutarate + H+ + L-Methionine | cytosol | 2.6.1.5, 2.6.1.57 | FBBCLEJG_00040 | -
METAT: Methionine adenosyltransferase | ATP + H2O + L-Methionine → S-Adenosyl-L-methionine + Phosphate + Diphosphate | cytosol | 2.5.1.6 | FBBCLEJG_02183 | -
HCYSMT: Homocysteine S-methyltransferase | S-Adenosyl-L-methionine + L-Homocysteine → S-Adenosyl-L-homocysteine + H+ + L-Methionine | cytosol | 2.1.1.10 | FBBCLEJG_01573 | -
AHCYSNS: S-adenosylhomocysteine nucleosidase | S-Adenosyl-L-homocysteine + H2O → Adenine + S-Ribosyl-L-homocysteine | cytosol | 3.2.2.9 | FBBCLEJG_02256 | -
RHCCE: S-ribosylhomocysteine cleavage enzyme | S-Ribosyl-L-homocysteine → 4,5-dihydroxy-2,3-pentanedione + L-Homocysteine | cytosol | 4.4.1.21 | FBBCLEJG_00333 | -
DHPTDCs2: 4,5-dihydroxy-2,3-pentanedione cyclization (spontaneous) | 4,5-dihydroxy-2,3-pentanedione → (2R,4S)-2-methyl-2,4-dihydroxydihydrofuran-3-one | cytosol | - | none (spontaneous) | -
MTHTHFSs: (2R,4S)-2-methyl-2,3,3,4-tetrahydroxytetrahydrofuran synthesis (spontaneous) | H2O + (2R,4S)-2-methyl-2,4-dihydroxydihydrofuran-3-one → (2R,4S)-2-methyl-2,3,3,4-tetrahydroxytetrahydrofuran | cytosol | - | none (spontaneous) | -
AHCi: Adenosylhomocysteinase | S-Adenosyl-L-homocysteine + H2O ⇌ Adenosine + L-Homocysteine | cytosol | 3.3.1.1 | - | -
METS: Methionine synthase | 5-Methyltetrahydrofolate + L-Homocysteine → H+ + L-Methionine + 5,6,7,8-Tetrahydrofolate | cytosol | 2.1.1.13 | FBBCLEJG_02099 | -
METGL: Methionine g lyase | H2O + L-Methionine → 2-Oxobutanoate + Methanethiol + Ammonium | cytosol | 4.4.1.11 | FBBCLEJG_01491 | -
METOX1s: Methionine oxidation (spontaneous) | Hydrogen peroxide + L-Methionine → H2O + L-Methionine Sulfoxide | cytosol | - | none (spontaneous) | -
METSOXR1: L-methionine-S-oxide reductase | L-Methionine Sulfoxide + Reduced thioredoxin → H2O + L-Methionine + Oxidized thioredoxin | cytosol | 1.8.4.13, 1.8.4.14 | FBBCLEJG_00255 or FBBCLEJG_01102 or FBBCLEJG_01991 | -
METOX2s: Methionine oxidation 2 (spontaneous) | Hydrogen peroxide + L-Methionine → H2O + L-methionine-R-sulfoxide | cytosol | - | none (spontaneous) | -
METSOXR2: L-methionine-R-sulfoxide reductase | L-methionine-R-sulfoxide + Reduced thioredoxin → H2O + L-Methionine + Oxidized thioredoxin | cytosol | 1.8.4.14 | FBBCLEJG_00255 or FBBCLEJG_01991 | -
MS_1 | L-Homocysteine + 5 Methyltetrahydropteroyltri L glutamate C25H36N8O12 ⇌ Tetrahydropteroyltri L glutamate C24H34N8O12 + L-Methionine | cytosol | - | - | -
MHPGLUT: 5 methyltetrahydropteroyltriglutamate homocysteine S methyltransferase | L-Homocysteine + 5 Methyltetrahydropteroyltri L glutamate C25H36N8O12 → Tetrahydropteroyltri L glutamate C24H34N8O12 + L-Methionine | cytosol | 2.1.1.14 | FBBCLEJG_01393 or FBBCLEJG_02099 | -
HSERTA: Homoserine O trans acetylase | Acetyl-CoA + L-Homoserine → O Acetyl L homoserine + Coenzyme A | cytosol | 2.3.1.31 | FBBCLEJG_00988 | -
AHSERL2: O acetylhomoserine  thiol  lyase | O Acetyl L homoserine + Hydrogen sulfide → Acetate + H+ + L-Homocysteine | cytosol | 2.5.1.49 | FBBCLEJG_00058 | -
METB1: Metb1 (rev) | O Acetyl L homoserine + L-Cysteine ⇌ Acetate + L-Cystathionine + H+ | cytosol | 2.5.1.48 | FBBCLEJG_00987 | -
CYSTGL: Cystathionine g lyase | L-Cystathionine + H2O → 2-Oxobutanoate + L-Cysteine + Ammonium | cytosol | 4.4.1.1 | FBBCLEJG_01491 | -
SHSL1: O-succinylhomoserine lyase (L-cysteine) | L-Cysteine + O-Succinyl-L-homoserine → L-Cystathionine + H+ + Succinate | cytosol | 2.5.1.48 | FBBCLEJG_00987 | -
CYSTL: Cystathionine b-lyase | L-Cystathionine + H2O → L-Homocysteine + Ammonium + Pyruvate | cytosol | 4.4.1.8 | FBBCLEJG_00986 or FBBCLEJG_01491 | -
HSST: Homoserine O-succinyltransferase | L-Homoserine + Succinyl-CoA → Coenzyme A + O-Succinyl-L-homoserine | cytosol | 2.3.1.46 | FBBCLEJG_00988 | -

Genes: FBBCLEJG_02256, FBBCLEJG_00058, FBBCLEJG_00040, FBBCLEJG_01491, FBBCLEJG_00986, FBBCLEJG_01573, FBBCLEJG_00988, FBBCLEJG_02183, FBBCLEJG_00987, FBBCLEJG_02099, FBBCLEJG_00255, FBBCLEJG_01102, FBBCLEJG_01991, FBBCLEJG_01393, FBBCLEJG_00333